One subsystem of Slophii42_110 (maureencarey/paradigm), a genome-scale metabolic model of an organism or community that the file does not name: 58 reactions and 8 genes.
The model file names no subsystems; reactions are grouped by the subsystem or pathway that their identifiers have in BiGG, VMH, KEGG or MetaCyc, so a group may be only a fragment of its pathway.

1. Ergosterol reversible transport
   Ergosterol [extracellular space] => Ergosterol [cytosol]
   Genes: SLOPH_2319-t26_1-p1 or SLOPH_85-t26_1-p1
   MetaNetX MNXR97950

2. H2O transport via diffusion
   H2O [extracellular space] => H2O [cytosol]
   Genes: SLOPH_2218-t26_1-p1 (can also be spontaneous)
   Rhea 29670, 29668; MetaNetX MNXR98641

3. Zymosterol reversible transport
   Zymosterol [extracellular space] => Zymosterol [cytosol]
   Genes: SLOPH_2319-t26_1-p1 or SLOPH_85-t26_1-p1
   MetaNetX MNXR105285

4. CAATPS
   ATP [cytosol] + 2 Calcium [cytosol] + H2O [cytosol] => ADP [cytosol] + 2 Calcium [extracellular space] + H+ [extracellular space] + Phosphate [cytosol]
   Genes: SLOPH_1484-t26_1-p1
   MetaNetX MNXR96438

5. Aminophospholipid translocase (pe1801829Z12Z), extracellular
   ATP [cytosol] + H2O [cytosol] + Phosphatidylethanolamine (18:0/18:2(9Z,12Z)) [cytosol] => ADP [cytosol] + H+ [cytosol] + Phosphatidylethanolamine (18:0/18:2(9Z,12Z)) [extracellular space] + Phosphate [cytosol]
   Genes: SLOPH_1446-t26_1-p1
   MetaNetX MNXR102447

6. Aminophospholipid translocase (pe18111Z1829Z12Z), extracellular
   ATP [cytosol] + H2O [cytosol] + Phosphatidylethanolamine (18:1(11Z)/18:2(9Z,12Z)) [cytosol] => ADP [cytosol] + H+ [cytosol] + Phosphatidylethanolamine (18:1(11Z)/18:2(9Z,12Z)) [extracellular space] + Phosphate [cytosol]
   Genes: SLOPH_1446-t26_1-p1
   MetaNetX MNXR102452

7. Aminophospholipid translocase (pe18111Z1835Z9Z12Z), extracellular
   ATP [cytosol] + H2O [cytosol] + Phosphatidylethanolamine (18:1(11Z)/18:3(5Z,9Z,12Z)) [cytosol] => ADP [cytosol] + H+ [cytosol] + Phosphatidylethanolamine (18:1(11Z)/18:3(5Z,9Z,12Z)) [extracellular space] + Phosphate [cytosol]
   Genes: SLOPH_1446-t26_1-p1
   MetaNetX MNXR102453

8. Aminophospholipid translocase (pe1819Z1819Z), extracellular
   ATP [cytosol] + H2O [cytosol] + Phosphatidylethanolamine (18:1(9Z)/18:1(9Z)) [cytosol] => ADP [cytosol] + H+ [cytosol] + Phosphatidylethanolamine (18:1(9Z)/18:1(9Z)) [extracellular space] + Phosphate [cytosol]
   Genes: SLOPH_1446-t26_1-p1
   MetaNetX MNXR102455

9. Aminophospholipid translocase (pe1819Z1845Z9Z12Z15Z), extracellular
   ATP [cytosol] + H2O [cytosol] + Phosphatidylethanolamine (18:1(9Z)/18:4(5Z,9Z,12Z,15Z)) [cytosol] => ADP [cytosol] + H+ [cytosol] + Phosphatidylethanolamine (18:1(9Z)/18:4(5Z,9Z,12Z,15Z)) [extracellular space] + Phosphate [cytosol]
   Genes: SLOPH_1446-t26_1-p1
   MetaNetX MNXR102458

10. Aminophospholipid translocase (pgp18111Z160), extracellular
   ATP [cytosol] + H2O [cytosol] + Phosphatidylglycerophosphate (1-(11Z)-octadecenoyl,2-hexadecanoyl, 18:1(11Z)/16:0) [cytosol] => ADP [cytosol] + H+ [cytosol] + Phosphatidylglycerophosphate (1-(11Z)-octadecenoyl,2-hexadecanoyl, 18:1(11Z)/16:0) [extracellular space] + Phosphate [cytosol]
   Genes: SLOPH_1446-t26_1-p1
   MetaNetX MNXR102556

11. Fecosterol reversible transport
   Fecosterol [extracellular space] => Fecosterol [cytosol]
   Genes: SLOPH_2319-t26_1-p1 or SLOPH_85-t26_1-p1
   MetaNetX MNXR99529

12. Aminophospholipid translocase (pail1819Z160), extracellular
   ATP [cytosol] + H2O [cytosol] + 1-Phosphatidyl-D-myo-inositol (1-(9Z)-octadecenoyl,2-hexadecanoyl, 18:1(9Z)/16:0) [cytosol] => ADP [cytosol] + H+ [cytosol] + 1-Phosphatidyl-D-myo-inositol (1-(9Z)-octadecenoyl,2-hexadecanoyl, 18:1(9Z)/16:0) [extracellular space] + Phosphate [cytosol]
   Genes: SLOPH_1446-t26_1-p1
   MetaNetX MNXR102330

13. Aminophospholipid translocase (pe1801819Z), extracellular
   ATP [cytosol] + H2O [cytosol] + Phosphatidylethanolamine (18:0/18:1(9Z)) [cytosol] => ADP [cytosol] + H+ [cytosol] + Phosphatidylethanolamine (18:0/18:1(9Z)) [extracellular space] + Phosphate [cytosol]
   Genes: SLOPH_1446-t26_1-p1
   MetaNetX MNXR102446

14. Aminophospholipid translocase (pe1819Z1829Z12Z), extracellular
   ATP [cytosol] + H2O [cytosol] + Phosphatidylethanolamine (18:1(9Z)/18:2(9Z,12Z)) [cytosol] => ADP [cytosol] + H+ [cytosol] + Phosphatidylethanolamine (18:1(9Z)/18:2(9Z,12Z)) [extracellular space] + Phosphate [cytosol]
   Genes: SLOPH_1446-t26_1-p1
   MetaNetX MNXR102456

15. Aminophospholipid translocase (pg18111Z160), extracellular
   ATP [cytosol] + H2O [cytosol] + Phosphatidylglycerol (1-(11Z)-octadecenoyl,2-hexadecanoyl, 18:1(11Z)/16:0) [cytosol] => ADP [cytosol] + H+ [cytosol] + Phosphatidylglycerol (1-(11Z)-octadecenoyl,2-hexadecanoyl, 18:1(11Z)/16:0) [extracellular space] + Phosphate [cytosol]
   Genes: SLOPH_1446-t26_1-p1
   MetaNetX MNXR102522

16. Aminophospholipid translocase (pg1819Z160), extracellular
   ATP [cytosol] + H2O [cytosol] + Phosphatidylglycerol (1-(9Z)-octadecenoyl,2-hexadecanoyl, 18:1(9Z)/16:0) [cytosol] => ADP [cytosol] + H+ [cytosol] + Phosphatidylglycerol (1-(9Z)-octadecenoyl,2-hexadecanoyl, 18:1(9Z)/16:0) [extracellular space] + Phosphate [cytosol]
   Genes: SLOPH_1446-t26_1-p1
   MetaNetX MNXR102523

17. Aminophospholipid translocase (pgp1819Z160), extracellular
   ATP [cytosol] + H2O [cytosol] + Phosphatidylglycerophosphate (1-(9Z)-octadecenoyl,2-hexadecanoyl, 18:1(9Z)/16:0) [cytosol] => ADP [cytosol] + H+ [cytosol] + Phosphatidylglycerophosphate (1-(9Z)-octadecenoyl,2-hexadecanoyl, 18:1(9Z)/16:0) [extracellular space] + Phosphate [cytosol]
   Genes: SLOPH_1446-t26_1-p1
   MetaNetX MNXR102557

18. Episterol reversible transport
   Episterol [extracellular space] => Episterol [cytosol]
   Genes: SLOPH_2319-t26_1-p1 or SLOPH_85-t26_1-p1
   MetaNetX MNXR97944

19. Sodium proton antiporter  HNA is 11
   H+ [extracellular space] + Sodium [cytosol] => H+ [cytosol] + Sodium [extracellular space]
   Genes: SLOPH_1384-t26_1-p1 or SLOPH_1385-t26_1-p1
   Rhea 29420, 29419; MetaNetX MNXR101803

20. Aminophospholipid translocase (pe1801835Z9Z12Z), extracellular
   ATP [cytosol] + H2O [cytosol] + Phosphatidylethanolamine (18:0/18:3(5Z,9Z,12Z)) [cytosol] => ADP [cytosol] + H+ [cytosol] + Phosphatidylethanolamine (18:0/18:3(5Z,9Z,12Z)) [extracellular space] + Phosphate [cytosol]
   Genes: SLOPH_1446-t26_1-p1
   MetaNetX MNXR102448

21. Aminophospholipid translocase (pe1801845Z9Z12Z15Z), extracellular
   ATP [cytosol] + H2O [cytosol] + Phosphatidylethanolamine (18:0/18:4(5Z,9Z,12Z,15Z)) [cytosol] => ADP [cytosol] + H+ [cytosol] + Phosphatidylethanolamine (18:0/18:4(5Z,9Z,12Z,15Z)) [extracellular space] + Phosphate [cytosol]
   Genes: SLOPH_1446-t26_1-p1
   MetaNetX MNXR102449

22. Aminophospholipid translocase (pe18111Z1819Z), extracellular
   ATP [cytosol] + H2O [cytosol] + Phosphatidylethanolamine (18:1(11Z)/18:1(9Z)) [cytosol] => ADP [cytosol] + H+ [cytosol] + Phosphatidylethanolamine (18:1(11Z)/18:1(9Z)) [extracellular space] + Phosphate [cytosol]
   Genes: SLOPH_1446-t26_1-p1
   MetaNetX MNXR102451

23. Aminophospholipid translocase (pe18111Z1845Z9Z12Z15Z), extracellular
   ATP [cytosol] + H2O [cytosol] + Phosphatidylethanolamine (18:1(11Z)/18:4(5Z,9Z,12Z,15Z)) [cytosol] => ADP [cytosol] + H+ [cytosol] + Phosphatidylethanolamine (18:1(11Z)/18:4(5Z,9Z,12Z,15Z)) [extracellular space] + Phosphate [cytosol]
   Genes: SLOPH_1446-t26_1-p1
   MetaNetX MNXR102454

24. Aminophospholipid translocase (pe1829Z12Z1835Z9Z12Z), extracellular
   ATP [cytosol] + H2O [cytosol] + Phosphatidylethanolamine (18:2(9Z,12Z)/18:3(5Z,9Z,12Z)) [cytosol] => ADP [cytosol] + H+ [cytosol] + Phosphatidylethanolamine (18:2(9Z,12Z)/18:3(5Z,9Z,12Z)) [extracellular space] + Phosphate [cytosol]
   Genes: SLOPH_1446-t26_1-p1
   MetaNetX MNXR102460

25. ATPase  cytosolic, EC 3.6.4.11, 3.6.3.27, 3.6.4.2, 3.6.3.15, 3.6.4.4, 3.6.3.12, 3.6.3.20, 3.6.4.9, 3.6.3.25, 3.6.3.28, 3.6.3.22, 3.6.3.5, 3.6.3.37, 3.6.3.50, 3.6.3.51, 3.6.3.6, 3.6.3.7, 3.6.4.12, 3.6.3.46, 3.6.4.3, 3.6.4.6, 3.6.3.1, 3.6.3.9, 3.6.3.19, 3.6.3.39, 3.6.3.54, 3.6.4.10, 3.6.1.3, 3.6.4.8, 3.6.3.38, 3.6.3.26, 3.6.3.3, 3.6.3.2, 3.6.3.23, 3.6.3.21, 3.6.3.29, 3.6.3.42, 3.6.3.17, 3.6.3.40, 3.6.3.32, 3.6.3.43, 3.6.3.47, 3.6.3.30, 3.6.3.31, 3.6.3.44, 3.6.3.4, 3.6.1.8, 3.6.3.48, 3.6.3.53, 3.6.4.1, 3.6.3.8, 3.6.4.5, 3.6.3.18, 3.6.3.24, 3.6.1.5, 3.6.3.36, 3.6.3.14, 3.6.3.34, 3.6.3.41, 3.6.3.35, 3.6.4.7, 3.6.3.33, 3.6.3.52, 3.6.4.13, 3.6.3.10, 3.6.3.11, 3.6.3.16, 3.6.1.15, 3.6.3.49
   ATP [cytosol] + H2O [cytosol] => ADP [cytosol] + H+ [extracellular space] + Phosphate [cytosol]
   Genes: SLOPH_1410-t26_1-p1
   Rhea 13065, 13066; KEGG R00086; MetaNetX MNXR96131

26. Lanosterol reversible transport
   Lanosterol [extracellular space] => Lanosterol [cytosol]
   Genes: SLOPH_2319-t26_1-p1 or SLOPH_85-t26_1-p1
   MetaNetX MNXR101014

27. Aminophospholipid translocase (pail18111Z160), extracellular
   ATP [cytosol] + H2O [cytosol] + 1-Phosphatidyl-D-myo-inositol (1-(11Z)-octadecenoyl,2-hexadecanoyl, 18:1(11Z)/16:0) [cytosol] => ADP [cytosol] + H+ [cytosol] + 1-Phosphatidyl-D-myo-inositol (1-(11Z)-octadecenoyl,2-hexadecanoyl, 18:1(11Z)/16:0) [extracellular space] + Phosphate [cytosol]
   Genes: SLOPH_1446-t26_1-p1
   MetaNetX MNXR102329

28. Aminophospholipid translocase (pe1819Z1835Z9Z12Z), extracellular
   ATP [cytosol] + H2O [cytosol] + Phosphatidylethanolamine (18:1(9Z)/18:3(5Z,9Z,12Z)) [cytosol] => ADP [cytosol] + H+ [cytosol] + Phosphatidylethanolamine (18:1(9Z)/18:3(5Z,9Z,12Z)) [extracellular space] + Phosphate [cytosol]
   Genes: SLOPH_1446-t26_1-p1
   MetaNetX MNXR102457

29. Active transport
   ATP [cytosol] + H2O [cytosol] + Sulfate [cytosol] => ADP [cytosol] + H+ [cytosol] + Phosphate [cytosol] + Sulfate [extracellular space]
   Rhea 10194, 10193; MetaNetX MNXR105437

30. H+/K+ gastric/non-gastric P-ATPase and ABC ATPase, EC 3.6.3.10, 3.6.3.12
   ATP [cytosol] + H2O [cytosol] + Potassium [extracellular space] => ADP [cytosol] + H+ [extracellular space] + Potassium [cytosol] + Phosphate [cytosol]
   Rhea 16778, 16779; MetaNetX MNXR100657

31. D-galactose transport  via proton symport
   D-Galactose [extracellular space] + 2 H+ [extracellular space] => D-Galactose [cytosol] + 2 H+ [cytosol]
   MetaNetX MNXR100027

32. Heme Transport by ABCg2
   ATP [cytosol] + H2O [cytosol] + Protoheme C34H30FeN4O4 [cytosol] => ADP [cytosol] + H+ [cytosol] + Protoheme C34H30FeN4O4 [extracellular space] + Phosphate [cytosol]

33. D fructose transport in via proton symport
   D-Fructose [extracellular space] + H+ [extracellular space] => D-Fructose [cytosol] + H+ [cytosol]
   MetaNetX MNXR99664

34. D-glucose transport in via proton symport
   D-Glucose [extracellular space] + 2 H+ [extracellular space] => D-Glucose [cytosol] + 2 H+ [cytosol]
   MetaNetX MNXR100239

35. Glucose transport  uniport
   D-Glucose [extracellular space] <=> D-Glucose [cytosol]
   MetaNetX MNXR100188

36. Uptake of uptake of Hexadecanoate by the enterocytes by the enterocytes
   ATP [cytosol] + CoA [cytosol] + Tetradecanoate (n-C14:0) [extracellular space] => AMP [cytosol] + Diphosphate [cytosol] + Tetradecanoyl-CoA (n-C14:0CoA) [cytosol]
   MetaNetX MNXR104970

37. Uptake of Hexadecanoate by the enterocytes, EC 6.2.1.3
   ATP [cytosol] + CoA [cytosol] + Hexadecanoate (n-C16:0) [extracellular space] => AMP [cytosol] + Palmitoyl-CoA (n-C16:0CoA) [cytosol] + Diphosphate [cytosol]
   MetaNetX MNXR102341

38. D-glucose transport in via proton symport
   D-Glucose [extracellular space] + H+ [extracellular space] => D-Glucose [cytosol] + H+ [cytosol]
   MetaNetX MNXR100238

39. Ca ATPase
   ATP [cytosol] + Calcium [cytosol] + H2O [cytosol] => ADP [cytosol] + Calcium [extracellular space] + H+ [extracellular space] + Phosphate [cytosol]

40. Maltotetraose transport via ABC system, EC 3.6.3
   ATP [cytosol] + H2O [cytosol] + Maltotetraose [extracellular space] => ADP [cytosol] + H+ [cytosol] + Maltotetraose [cytosol] + Phosphate [cytosol]
   MetaNetX MNXR101360

41. Zinc (Zn2+)-Iron (Fe2+) Permease (Zip), Tcdb:2.A.55.2.3
   H+ [extracellular space] + Zinc [extracellular space] => H+ [cytosol] + Zinc [cytosol]

42. Maltopentaose transport via ABC system
   ATP [cytosol] + H2O [cytosol] + Maltopentaose [extracellular space] => ADP [cytosol] + H+ [cytosol] + Maltopentaose [cytosol] + Phosphate [cytosol]
   MetaNetX MNXR101355

43. L-leucine transport via diffusion
   L-Leucine [extracellular space] => L-Leucine [cytosol]
   MetaNetX MNXR101057

44. Folate Transport via Anion Antiport
   Folate [extracellular space] + H2O [cytosol] => Folate [cytosol] + H2O [extracellular space]

45. Taurine transport
   Taurine C2H7NO3S [cytosol] => Taurine C2H7NO3S [extracellular space]
   MetaNetX MNXR104733

46. L-valine transport via diffusion (extracellular to cytosol)
   L-Valine [extracellular space] => L-Valine [cytosol]
   Rhea 29704, 29705; MetaNetX MNXR105190

47. Transport of L-Histidine with Symport of Sodium And Antiport of Proton by Snat5 Transporter
   H+ [cytosol] + L-Histidine [extracellular space] + Sodium [extracellular space] => H+ [extracellular space] + L-Histidine [cytosol] + Sodium [cytosol]

48. Oxidized glutathione irreversible uniport
   Oxidized glutathione [extracellular space] => Oxidized glutathione [cytosol]
   MetaNetX MNXR100443

49. Sulfite transport  efflux  cytosol to extracellular
   Sulfite [cytosol] => Sulfite [extracellular space]
   MetaNetX MNXR104460

50. D-ribose transport via diffusion
   D-Ribose [extracellular space] => D-Ribose [cytosol]
   MetaNetX MNXR104036

51. S adenosyl L methionine transport in via proton symport
   S-Adenosyl-L-methionine [extracellular space] + H+ [extracellular space] => S-Adenosyl-L-methionine [cytosol] + H+ [cytosol]
   MetaNetX MNXR95810

52. L-tryptophan transport
   L-Tryptophan [extracellular space] => L-Tryptophan [cytosol]
   MetaNetX MNXR104949

53. Major Facilitator(MFS) TCDB:2.A.1.44.1
   L-Threonine [extracellular space] => L-Threonine [cytosol]
   Rhea 35021, 35020; MetaNetX MNXR104852

54. Pantothenate reversible transport via proton symport
   H+ [extracellular space] + (R)-Pantothenate [extracellular space] <=> H+ [cytosol] + (R)-Pantothenate [cytosol]
   MetaNetX MNXR103053

55. Hydrogen peroxide transport via diffusion
   Hydrogen peroxide [extracellular space] <=> Hydrogen peroxide [cytosol]
   MetaNetX MNXR98640

56. Citrate reversible transport via symport
   Citrate [extracellular space] + H+ [extracellular space] <=> Citrate [cytosol] + H+ [cytosol]
   Rhea 32125, 32123; MetaNetX MNXR96746

57. LYStiDF
   L-Lysine [extracellular space] => L-Lysine [cytosol]
   MetaNetX MNXR101269

58. ARGtiDF
   L-Arginine [extracellular space] => L-Arginine [cytosol]
   Rhea 32146, 32145; MetaNetX MNXR95951

Genes: SLOPH_2319-t26_1-p1, SLOPH_85-t26_1-p1, SLOPH_2218-t26_1-p1, SLOPH_1484-t26_1-p1, SLOPH_1446-t26_1-p1, SLOPH_1384-t26_1-p1, SLOPH_1385-t26_1-p1, SLOPH_1410-t26_1-p1

Subsystem: Transport, extracellular